Glutamate metabolism in an organism or community that the file does not name
Subsystem of SRR9205910.asm1 (Gibbons-Lab/2021_microbiome_course_data), a genome-scale metabolic model of an organism or community that the file does not name. It holds 8 reactions and 10 genes.
The model file names no subsystems; reactions are grouped by the subsystem or pathway that their identifiers have in BiGG, VMH, KEGG or MetaCyc, so a group may be only a fragment of its pathway.

- L-Glutamine + H2O → L-Glutamate + Ammonium in the cytosol. Glutaminase (EC 1.4.1.13, 1.4.7.1, 3.5.1.2, 3.5.1.38, 4.3.3.6, 6.3.4.2, 6.3.5.2, 6.3.5.4, 6.3.5.5), encoded by k141_1_10 or k141_1_11 or k141_38_152 or k141_46_474 or k141_63_29.
- L-Glutamate + H+ → 4-Aminobutanoate + CO2 in the cytosol. Glutamate Decarboxylase (EC 4.1.1.15), encoded by k141_38_114.
- L-Glutamate + H2O + NAD+ ⇌ 2-Oxoglutarate + H+ + NADH + Ammonium in the cytosol. Glutamate dehydrogenase  NAD (EC 1.4.1.2, 1.4.1.3, 1.4.1.4), encoded by k141_14_37.
- L-Glutamate + H2O + NADP+ ⇌ 2-Oxoglutarate + H+ + NADPH + Ammonium in the cytosol. Glutamate dehydrogenase (NADP) (EC 1.4.1.13, 1.4.1.3, 1.4.1.4), encoded by k141_14_37 or k141_1_179 or k141_46_474.
- 2-Oxoglutarate + L-Glutamine + H+ + NADH → 2 L-Glutamate + NAD+ in the cytosol. Glutamate synthase  NADH2 (EC 1.4.1.14), encoded by k141_1_124 or k141_46_474.
- 2-Oxoglutarate + L-Glutamine + H+ + NADPH → 2 L-Glutamate + NADP+ in the cytosol. Glutamate synthase (NADPH) (EC 1.4.1.13), encoded by k141_1_124 or k141_46_474.
- L-Glutamine + H2O → L-Glutamate + Ammonium in the periplasm. Glutaminase (EC 1.4.1.13, 1.4.7.1, 3.5.1.2, 3.5.1.38, 4.3.3.6, 6.3.4.2, 6.3.5.2, 6.3.5.4, 6.3.5.5), encoded by k141_35_352.
- N-Acetyl-D-glucosamine 1-phosphate + H+ + UTP ⇌ Diphosphate + UDP-N-acetyl-D-galactosamine in the cytosol. UDP N acetylglucosamine diphosphorylase (EC 2.7.7.23), no gene assigned.

Genes: k141_38_114, k141_14_37, k141_1_179, k141_46_474, k141_1_10, k141_1_11, k141_38_152, k141_63_29, k141_35_352, k141_1_124